One subsystem of Lactobacillus plantarum strain RI-048 (Tjmoutinho/Lactobacillus), a genome-scale metabolic model of Lactiplantibacillus plantarum: 4 reactions and 4 genes.
The model file names no subsystems; reactions are grouped by the subsystem or pathway that their identifiers have in BiGG, VMH, KEGG or MetaCyc, so a group may be only a fragment of its pathway.

1. Sedoheptulose 1,7-bisphosphate D-glyceraldehyde-3-phosphate-lyase, EC 4.1.2.-, 4.1.2.13
   Sedoheptulose 1,7-bisphosphate <=> Glycerone-phosphate + D-Erythrose4-phosphate  (cytosol)
   Genes: 1590_._358_._peg_._1598

2. D-Fructose 6-phosphate:D-glyceraldehyde-3-phosphate glycolaldehyde transferase, EC 2.2.1.1
   D-fructose-6-phosphate + Glyceraldehyde3-phosphate <=> D-Xylulose5-phosphate + D-Erythrose4-phosphate  (cytosol)
   Genes: 1590_._358_._peg_._1082

3. Sedoheptulose 1,7-bisphosphate 1-phosphohydrolase, EC 3.1.3.11, 3.1.3.37
   H2O + Sedoheptulose 1,7-bisphosphate => Phosphate + Sedoheptulose7-phosphate  (cytosol)
   Genes: 1590_._358_._peg_._1941

4. D-fructose-6-phosphate D-erythrose-4-phosphate-lyase (adding phosphate; acetyl-phosphate-forming), EC 4.1.2.22
   Phosphate + D-fructose-6-phosphate => H2O + Acetylphosphate + D-Erythrose4-phosphate  (cytosol)
   Genes: 1590_._358_._peg_._3203

Genes: 1590_._358_._peg_._1598, 1590_._358_._peg_._1941, 1590_._358_._peg_._3203, 1590_._358_._peg_._1082

Subsystem: Carbon fixation in photosynthetic organisms